output (mishakula-group/BioEMMA_article): D-galactose degradation IV
Organism: an organism or community that the file does not name
26 reactions and 5 genes.

1. Glycerol:NAD+ oxidoreductase, EC 1.1.1.1
   NAD + Glycerol ⇌ H+ + NADH + D-Glyceraldehyde  (cytosol)
   Genes: GJPNBCKF_00207 or GJPNBCKF_01519 or GJPNBCKF_03512 or GJPNBCKF_03868

2. Glycerol:NADP+ oxidoreductase, EC 1.1.1.21, 1.1.1.139
   NADP + Glycerol ⇌ H+ + NADPH + D-Glyceraldehyde  (cytosol)
   Genes: GJPNBCKF_00207 or GJPNBCKF_03345 or GJPNBCKF_03512

3. Xylitol:NADP+ oxidoreductase, EC 1.1.1.21, 1.1.1.139
   NADP + Xylitol ⇌ H+ + NADPH + Xylose  (cytosol)
   Genes: GJPNBCKF_00207 or GJPNBCKF_03512

4. L-Arabitol:NAD+ 1-oxidoreductase, EC 1.1.1.21, 1.1.1.139
   NAD + L-Lyxitol ⇌ H+ + NADH + L-Arabinose  (cytosol)
   Genes: GJPNBCKF_00207 or GJPNBCKF_03512

5. L-Arabitol:NADP+ 1-oxidoreductase, EC 1.1.1.21, 1.1.1.139
   NADP + L-Lyxitol ⇌ H+ + NADPH + L-Arabinose  (cytosol)
   Genes: GJPNBCKF_00207 or GJPNBCKF_03512

6. D-Glucitol:NADP+ 1-oxidoreductase, EC 1.1.1.21, 1.1.1.139
   NADP + Sorbitol ⇌ H+ + D-Glucose + NADPH  (cytosol)
   Genes: GJPNBCKF_00207 or GJPNBCKF_03512

7. Propane-1,2-diol:NAD+ 1-oxidoreductase, EC 1.1.1.21, 1.1.1.139
   NADP + 1,2-Propanediol ⇌ H+ + NADPH + Lactaldehyde  (cytosol)
   Genes: GJPNBCKF_00207 or GJPNBCKF_03345 or GJPNBCKF_03512

8. Lactaldehyde:NAD+ 1-oxidoreductase, EC 1.1.1.21, 1.1.1.139
   NAD + Lactaldehyde ⇌ H+ + NADH + 2-Oxopropanal  (cytosol)
   Genes: GJPNBCKF_00207 or GJPNBCKF_03512

9. (R)-Lactaldehyde:NAD+ oxidoreductase, EC 1.1.1.21, 1.1.1.139
   NAD + D-Lactaldehyde ⇌ H+ + NADH + 2-Oxopropanal  (cytosol)
   Genes: GJPNBCKF_00207 or GJPNBCKF_03512

10. Lactaldehyde:NAD+ 1-oxidoreductase, EC 1.1.1.21, 1.1.1.139
   NAD + L-Lactaldehyde ⇌ H+ + NADH + 2-Oxopropanal  (cytosol)
   Genes: GJPNBCKF_00207 or GJPNBCKF_03512

11. Alditol:NAD+ 1-oxidoreductase, EC 1.1.1.21, 1.1.1.139
   NAD + Alditol ⇌ H+ + NADH + Aldose  (cytosol)
   Genes: GJPNBCKF_00207 or GJPNBCKF_03512

12. Alditol:NADP+ 1-oxidoreductase, EC 1.1.1.21, 1.1.1.139
   NADP + Alditol ⇌ H+ + NADPH + Aldose  (cytosol)
   Genes: GJPNBCKF_00207 or GJPNBCKF_03512

13. galactitol:NAD+ 1-oxidoreductase, EC 1.1.1.21, 1.1.1.139
   H+ + NADH + Galactose ⇌ NAD + Dulcose  (cytosol)
   Genes: GJPNBCKF_00207 or GJPNBCKF_03512

14. galactitol:NADP+ 1-oxidoreductase, EC 1.1.1.21, 1.1.1.139
   H+ + NADPH + Galactose ⇌ NADP + Dulcose  (cytosol)
   Genes: GJPNBCKF_00207 or GJPNBCKF_03512

15. galactitol:NAD+ 1-oxidoreductase, EC 1.1.1.21, 1.1.1.139
   H+ + NADH + beta D-Galactose ⇌ NAD + Dulcose  (cytosol)
   Genes: GJPNBCKF_00207 or GJPNBCKF_03512

16. galactitol:NAD+ 1-oxidoreductase, EC 1.1.1.21, 1.1.1.139
   H+ + NADH + alpha-D-Galactose ⇌ NAD + Dulcose  (cytosol)
   Genes: GJPNBCKF_00207 or GJPNBCKF_03512

17. galactitol:NADP+ 1-oxidoreductase, EC 1.1.1.21, 1.1.1.139
   H+ + NADPH + beta D-Galactose ⇌ NADP + Dulcose  (cytosol)
   Genes: GJPNBCKF_00207 or GJPNBCKF_03512

18. galactitol:NADP+ 1-oxidoreductase, EC 1.1.1.21, 1.1.1.139
   H+ + NADPH + alpha-D-Galactose ⇌ NADP + Dulcose  (cytosol)
   Genes: GJPNBCKF_00207 or GJPNBCKF_03512

19. xylitol:NADP+ oxidoreductase, EC 1.1.1.21, 1.1.1.139
   NADP + Xylitol ⇌ H+ + NADPH + alpha-D-Xylose  (cytosol)
   Genes: GJPNBCKF_00207 or GJPNBCKF_03512

20. xylitol:NADP+ oxidoreductase, EC 1.1.1.21, 1.1.1.139
   NADP + Xylitol ⇌ H+ + NADPH + beta-D-Xylose  (cytosol)
   Genes: GJPNBCKF_00207 or GJPNBCKF_03512

21. L-Arabitol:NAD+ 1-oxidoreductase, EC 1.1.1.21, 1.1.1.139
   NAD + L-Lyxitol ⇌ H+ + NADH + beta-L-Arabinose  (cytosol)
   Genes: GJPNBCKF_00207 or GJPNBCKF_03512

22. L-Arabitol:NADP+ 1-oxidoreductase, EC 1.1.1.21, 1.1.1.139
   NADP + L-Lyxitol ⇌ H+ + NADPH + beta-L-Arabinose  (cytosol)
   Genes: GJPNBCKF_00207 or GJPNBCKF_03512

23. L-Arabitol:NAD+ 1-oxidoreductase, EC 1.1.1.21, 1.1.1.139
   NAD + L-Lyxitol ⇌ H+ + NADH + alpha-L-Arabinose  (cytosol)
   Genes: GJPNBCKF_00207 or GJPNBCKF_03512

24. L-Arabitol:NADP+ 1-oxidoreductase, EC 1.1.1.21, 1.1.1.139
   NADP + L-Lyxitol ⇌ H+ + NADPH + alpha-L-Arabinose  (cytosol)
   Genes: GJPNBCKF_00207 or GJPNBCKF_03512

25. Propane-1,2-diol:NAD+ 1-oxidoreductase, EC 1.1.1.21, 1.1.1.139
   NADP + (2S)-propane-1,2-diol ⇌ H+ + NADPH + L-Lactaldehyde  (cytosol)
   Genes: GJPNBCKF_00207 or GJPNBCKF_03345 or GJPNBCKF_03512

26. Propane-1,2-diol:NAD+ 1-oxidoreductase, EC 1.1.1.21, 1.1.1.139
   NADP + (R)-1,2-Propanediol ⇌ H+ + NADPH + D-Lactaldehyde  (cytosol)
   Genes: GJPNBCKF_00207 or GJPNBCKF_03512

Genes: GJPNBCKF_00207, GJPNBCKF_01519, GJPNBCKF_03512, GJPNBCKF_03868, GJPNBCKF_03345